Lactobacillus plantarum strain FlyG10.1.5 (Tjmoutinho/Lactobacillus): Exchange and demand reactions
Organism: Lactiplantibacillus plantarum
103 reactions.

Boundary reactions, extracellular, both ways: H+; L-methionine R-oxide; Pb; Glycine; L-alanylglycine; ala-L-Thr-L; ala-L-glu-L; Salicin; Cd2+; GLUM; D-Fructose; Glycerol-3-phosphate; H2O; L-Glutamate; Na+; Cu2+; L-Arabinose; D-Mannitol; Cys-Gly; GLCN; NH3; Fe2+; Maltose; Glycerol; Gly-Met; Phosphate; L-Methionine; Choline sulfate; Zn2+; Choline; ala-L-asp-L; Sucrose; Dulcose; Gly-Phe; D-Serine; L-Serine; Xylose; Ferrichrome; D-Methionine; N-Acetyl-D-glucosamine; Butyro-betaine; Gly-Cys; Ursin; XAN; Gly-Gln; Allantoin; Riboflavin; Sorbitol; D-Alanine; Galactose; Cytosine; Mg; L-Malate; D-Mannose; Thiamin; L-Lactate; L-Lysine; BET; Gly-Tyr; fe3; Mn2+; Co2+; ARSENOBETAINE; L-Methionine S-oxide; 2-Oxoglutarate; Hg2+; Ala-Leu; gly-asp-L; D-Glucose; Citrate; Succinate; TRHL; D-Ribose; HYXN; crotonobetaine; gly-pro-L; Gly-Leu; BIOT; O2; gly-glu-L; Ala-Gln; Uracil; L-Glutamine; met-L-ala-L; gly-asn-L; K+; Ala-His; CELB; CO2; Lanosterol; L-Isoleucine; Cl-; L-Valine; Ca2+; Spermidine; Nicotinamide ribonucleotide; ocdca; Sulfate; Heme; Folate; Menaquinone 7; PAN.

Boundary reactions, cytosol, both ways: Biomass.